Arginine and proline metabolism in Escherichia coli KTE40
Subsystem of AGORA2 Escherichia coli KTE40, a genome-scale metabolic model of Escherichia coli KTE40, version 2.01. It holds 43 reactions and 63 genes.

1. 1-Pyrroline-4-hydroxy-2-carboxylate aminohydrolase (decyclizing), EC 3.5.4.22
   1-Pyrroline-4-hydroxy-2-carboxylate + H2O + H+ <=> 2,5-Dioxopentanoate + Ammonium  (cytosol)
   Genes: WGA_RS11140

2. 5-deoxyadenosine nuclosidase
   5-Deoxyadenosine + H2O => 5-deoxyribose + Adenine  (cytosol)

3. Trans-aconitate methyltransferase, EC 2.1.1.144
   trans-Aconitate + S-Adenosyl-L-methionine => E-3-carboxy-2-pentenedioate 6-methyl ester + S-Adenosyl-L-homocysteine  (cytosol)
   Genes: WP_001286597.1 or WGA_RS05530

4. S-Adenosyl-L-methionine:[myelin-basic-protein]-arginine N-omega methyltransferase
   S-Adenosyl-L-methionine + [Myeline basic protein] L-arginine <=> S-Adenosyl-L-homocysteine + H+ + [Myeline basic protein] N(omega)-methyl-L-arginine  (cytosol)
   Genes: WP_000096009.1

5. acetylornithine transaminase, EC 2.6.1.11
   N(2)-acetyl-L-ornithine + 2-Oxoglutarate <=> 2-acetamido-5-oxopentanoate + L-glutamate  (cytosol)
   Genes: 1169357.3.4080_7.peg

6. glutamate 5-kinase, EC 2.7.2.11
   ATP + L-glutamate => ADP + L-Glutamate 5-phosphate  (cytosol)
   Genes: 1169357.3.4794.peg

7. Glutamate-5-semialdehyde dehydrogenase, reversible, EC 1.2.1.41
   L-Glutamate 5-phosphate + H+ + NADPH <=> L-Glutamate 5-semialdehyde + NADP+ + phosphate  (cytosol)
   Genes: WGA_RS13035

8. ornithine transacetylase, EC 2.3.1.35
   N(2)-acetyl-L-ornithine + L-glutamate <=> N-acetyl-L-glutamate(2-) + Ornithine  (cytosol)
   Genes: 1169357.3.4079_17.peg

9. acetylglutamate kinase, EC 2.7.2.8
   N-acetyl-L-glutamate(2-) + ATP => N-acetyl-L-gamma-glutamyl phosphate(3-) + ADP  (cytosol)
   Genes: (WGA_RS16395 or WP_001295507.1) or (WGA_RS16395 or WP_001295507.1)

10. L-Arginine:glycine amidinotransferase
   4-Aminobutanoate + L-arginine <=> 4-Guanidinobutanoate + Ornithine  (cytosol)
   Genes: WGA_RS09010 or WGA_RS08930 or WGA_RS14315 or WGA_RS16455 or WGA_RS07505 or WGA_RS00650

11. 4-Guanidinobutanoate amidinohydrolase
   4-Guanidinobutanoate + H2O <=> 4-Aminobutanoate + Urea  (cytosol)
   Genes: WP_001301240.1 or WGA_RS11475

12. Adenosylmethionine Decarboxylase, EC 4.1.1.50
   S-Adenosyl-L-methionine + H+ => S-Adenosylmethioninamine + CO2  (cytosol)
   Genes: WGA_RS13810

13. allophanate hydrolase, EC 3.5.1.54
   Allophanate + H2O + 3 H+ => 2 CO2 + 2 Ammonium  (cytosol)
   Genes: WP_000912724.1 or (WGA_RS09855 and WGA_RS09860)

14. amidase, EC 3.5.1.4
   4-Guanidinobutanamide + H2O => 4-Guanidinobutanoate + Ammonium  (cytosol)
   Genes: WGA_RS13345

15. amidase, EC 3.5.1.4
   H2O + 2-Phenylacetamide => Ammonium + phenylacetate  (cytosol)
   Genes: WGA_RS13345

16. amidase, EC 3.5.1.4
   Acetamide + H2O => Acetate + Ammonium  (cytosol)
   Genes: WGA_RS13345

17. amidase, EC 3.5.1.4
   Acrylamide + H2O => acrylate + Ammonium  (cytosol)
   Genes: WGA_RS13345

18. arginine decarboxylase, EC 4.1.1.19
   L-arginine + H+ => agmatinium(2+) + CO2  (cytosol)
   Genes: WGA_RS15640 or WGA_RS21595 or (WP_001300904.1 or WP_000978649.1)

19. agmatinase, EC 3.5.3.11
   agmatinium(2+) + H2O => Putrescine + Urea  (cytosol)
   Genes: WGA_RS21600 or WP_000105566.1

20. Spermidine:putrescine 4-aminobutyltransferase
   Putrescine + Spermidine <=> trimethylenediaminium + Homospermidine  (cytosol)
   Genes: WP_001295694.1 or WGA_RS16490

21. Putrescine:putrescine 4-aminobutyltransferase (ammonia-forming)
   2 Putrescine <=> Homospermidine + Ammonium  (cytosol)
   Genes: WP_001295694.1 or WGA_RS16490

22. Putrescine Transaminase, EC 2.6.1.29
   2-Oxoglutarate + Putrescine => 4-Aminobutanal + L-glutamate  (cytosol)
   Genes: WGA_RS20895 or WP_032149254.1

23. Arginine racemase
   L-arginine <=> D-arginine  (cytosol)
   Genes: WGA_RS17160 or WGA_RS01130

24. Arginine succinyltransferase, EC 2.3.1.109
   L-arginine + Succinyl-CoA => CoA + H+ + N2-Succinyl-L-arginine  (cytosol)
   Genes: WP_000989419.1 or WGA_RS04110

25. Carbamate kinase
   ATP + CO2 + Ammonium => ADP + Carbamoyl phosphate + 2 H+  (cytosol)
   Genes: WGA_RS11540 or WP_000855388.1 or WGA_RS10620

26. N-acetylornithine carbamoyltransferase, EC 2.1.3.9
   N(2)-acetyl-L-ornithine + Carbamoyl phosphate => N-Acetyl-L-citrulline + phosphate  (cytosol)
   Genes: WP_000098614.1 or WP_000087280.1 or WGA_RS21610 or WGA_RS00645

27. Creatinine iminohydrolase
   creatinine + H2O + H+ <=> N-Methylhydantoin + Ammonium  (cytosol)
   Genes: WP_001176295.1 or WGA_RS06245

28. L-Erythro-4-Hydroxyglutamate:2-Oxoglutarate Aminotransferase, EC 2.6.1.1
   2-Oxoglutarate + erythro-4-hydroxy-L-glutamate(1-) => 4-hydroxy-2-oxoglutarate(2-) + L-glutamate  (cytosol)
   Genes: WGA_RS08410 or WP_000462687.1

29. 2-dehydro-3-deoxy-phosphogluconate aldolase, EC 4.1.2.14
   4-hydroxy-2-oxoglutarate(2-) <=> glyoxylate + Pyruvate  (cytosol)
   Genes: (WGA_RS03600 and WGA_RS03600) or WGA_RS03600

30. gamma-glutamyl-gamma aminobutyric acid dehydrogenase, EC 1.2.1.-
   gamma-glutamyl-gamma-butyraldehyde + H2O + NADP+ <=> gamma-glutamyl-gamma aminobutyric acid + 2 H+ + NADPH  (cytosol)
   Genes: WGA_RS06130 or (WP_000799956.1 or WGA_RS19095)

31. Gamma-glutamyl-gamma aminobutyric acid dehydrogenase, NAD, EC 1.2.1.-
   gamma-glutamyl-gamma-butyraldehyde + H2O + NAD+ <=> gamma-glutamyl-gamma aminobutyric acid + 2 H+ + NADH  (cytosol)
   Genes: WGA_RS06130 or (WP_000799956.1 or WGA_RS19095)

32. methylthioadenosine nucleosidase, EC 3.2.2.16
   5-Methylthioadenosine + H2O => 5-Methylthio-D-ribose + Adenine  (cytosol)
   Genes: WGA_RS13645 and WGA_RS13645

33. L-ProlineNADP+ 5-oxidoreductase, EC 1.5.1.2
   NADP+ + L-proline <=> 1-Pyrroline-5-carboxylate + 2 H+ + NADPH  (cytosol)
   Genes: WGA_RS11270 or WP_001295331.1

34. L-ProlineNAD+ 5-Oxidoreductase, EC 1.5.1.2, 1.5.99.8
   NAD+ + L-proline => 1-Pyrroline-5-carboxylate + 2 H+ + NADH  (cytosol)
   Genes: WGA_RS11270 or WP_001295331.1

35. Proline Dehydrogenase, EC 1.5.-.-, 1.5.99.8
   FAD + L-proline => 1-Pyrroline-5-carboxylate + FADH2 + H+  (cytosol)
   Genes: WGA_RS07985

36. Proline dehydrogenase (trans-4-Hydroxy-L-proline), EC 1.5.99.8
   trans-4-hydroxy-L-proline + FAD <=> L-1-Pyrroline-3-hydroxy-5-carboxylate + FADH2 + H+  (cytosol)
   Genes: WGA_RS07985

37. Succinylornithine transaminase, EC 2.6.1.81
   2-Oxoglutarate + N2-Succinyl-L-ornithine => L-glutamate + N2-Succinyl-L-glutamate 5-semialdehyde  (cytosol)
   Genes: WGA_RS04105

38. Succinylglutamic semialdehyde dehydrogenase, EC 1.2.1.71
   H2O + NAD+ + N2-Succinyl-L-glutamate 5-semialdehyde => 2 H+ + NADH + N2-Succinyl-L-glutamate  (cytosol)
   Genes: WGA_RS04115

39. Succinylglutamate desuccinylase, EC 3.5.1.96
   H2O + N2-Succinyl-L-glutamate => L-glutamate + Succinate  (cytosol)
   Genes: (WGA_RS04120 or WP_000368506.1) or (WP_000368506.1 or WGA_RS04120)

40. Glutathionylspermidine amidase, EC 3.5.1.78
   Glutathionylspermidine + H2O => Reduced glutathione + Spermidine  (cytosol)
   Genes: WGA_RS21280

41. Glutathionylspermidine synthetase, EC 6.3.1.8
   ATP + Reduced glutathione + Spermidine => ADP + Glutathionylspermidine + H+ + phosphate  (cytosol)
   Genes: WGA_RS21280

42. Spermidine acetyltransferase, EC 2.3.1.57
   Acetyl-CoA + Spermidine => N(1)-acetylspermidinium(2+) + CoA + H+  (cytosol)
   Genes: WGA_RS04915 or WP_001138581.1

43. Spermidine acetyltransferase (N8), EC 2.3.1.57, 2.6.1.29
   Acetyl-CoA + Spermidine => CoA + H+ + N(8)-acetylspermidinium(2+)  (cytosol)
   Genes: WGA_RS04915 or WP_001138581.1